Gut microbiome atlas model msp_0412: Pyrimidine metabolism
Organism: [Bacteroides] sp. CAG:144 (metagenomic species pangenome msp_0412)
44 reactions.
The model file names no subsystems; reactions are grouped by the subsystem or pathway that their identifiers have in BiGG, VMH, KEGG or MetaCyc, so a group may be only a fragment of its pathway.

reaction | equation | compartment | EC | gene rule | PMID
rxn00362: Cytidine-5'-monophosphate phosphoribo(deoxyribo)hydrolase | H2O + CMP <-> ribose-5-phosphate + Cytosine | cytosol | 3.2.2.10 | - | -
rxn00363: Cytidine-5'-monophosphate phosphohydrolase | H2O + CMP -> Phosphate + H+ + Cytidine | cytosol | 3.1.3.5, 3.1.3.5 | - | -
rxn00365: ATP:cytidine 5'-phosphotransferase | ATP + Cytidine -> ADP + CMP | cytosol | 2.7.1.48 | - | -
rxn00368: UTP:cytidine 5'-phosphotransferase | UTP + Cytidine -> UDP + CMP | cytosol | 2.7.1.48 | - | -
rxn00369: GTP:cytidine 5'-phosphotransferase | GTP + Cytidine -> GDP + CMP | cytosol | 2.7.1.48 | - | -
rxn00707: ITP:cytidine 5'-phosphotransferase | ITP + Cytidine -> CMP + IDP | cytosol | 2.7.1.48 | - | -
rxn01368: Cytidine aminohydrolase | H2O + H+ + Cytidine -> NH3 + Uridine | cytosol | 3.5.4.5 | - | -
rxn00709: ATP:uridine 5'-phosphotransferase | ATP + Uridine -> ADP + UMP | cytosol | 2.7.1.48 | - | -
rxn00119: ATP:nucleoside-phosphate phosphotransferase | ATP + UMP <-> ADP + UDP | cytosol | 2.7.4.4, 2.7.4.14, 2.7.4.22, 2.7.4.- | - | -
rxn00708: Uridine 5'-monophosphate phosphohydrolase | H2O + UMP -> Phosphate + H+ + Uridine | cytosol | 3.1.3.5, 3.1.3.5 | - | -
rxn00712: UTP:uridine 5'-phosphotransferase | UTP + Uridine -> UDP + UMP | cytosol | 2.7.1.48 | - | -
rxn00710: Orotidine-5'-phosphate carboxy-lyase | H+ + Orotidylic acid <-> CO2 + UMP | cytosol | 4.1.1.23 | - | -
rxn00713: GTP:uridine 5'-phosphotransferase | GTP + Uridine -> GDP + UMP | cytosol | 2.7.1.48 | - | -
rxn00715: ITP:uridine 5'-phosphotransferase | ITP + Uridine -> IDP + UMP | cytosol | 2.7.1.48 | - | -
rxn00797: Uridine ribohydrolase | H2O + Uridine <-> Uracil + D-Ribose | cytosol | 3.2.2.3, 3.2.2.8 | - | -
rxn00711: UMP:pyrophosphate phosphoribosyltransferase | Uracil + PRPP -> PPi + UMP | cytosol | 2.4.2.9 | - | -
rxn01366: Uridine:orthophosphate ribosyltransferase | Phosphate + H+ + Uridine <-> Uracil + Ribose 1-phosphate | cytosol | 2.4.2.2, 2.4.2.3 | - | -
rxn01799: deoxyuridine:orthophosphate 2-deoxy-D-ribosyltransferase | Phosphate + H+ + Deoxyuridine <-> Uracil + deoxyribose-1-phosphate | cytosol | 2.4.2.1, 2.4.2.4, 2.4.2.23, 2.4.2.2 | - | -
rxn01370: dGTP:uridine 5'-phosphotransferase | dGTP + Uridine -> UMP + dGDP | cytosol | 2.7.1.48 | - | -
rxn01679: dUTP:uridine 5'-phosphotransferase | Uridine + dUTP -> UMP + dUDP | cytosol | 2.7.1.48 | - | -
rxn01517: ATP:dTMP phosphotransferase | ATP + dUMP <-> ADP + dUDP | cytosol | 2.7.4.4, 2.7.4.9 | - | -
rxn01510: dGTP:cytidine 5'-phosphotransferase | dGTP + Cytidine -> CMP + dGDP | cytosol | 2.7.1.48 | - | -
rxn01706: dUTP:cytidine 5'-phosphotransferase | dUTP + Cytidine -> CMP + dUDP | cytosol | 2.7.1.48 | - | -
rxn00364: ATP:CMP phosphotransferase | ATP + CMP <-> ADP + CDP | cytosol | 2.7.4.14 | - | -
rxn00410: UTP:ammonia ligase(ADP-forming) | ATP + NH3 + UTP <-> ADP + Phosphate + CTP + 2 H+ | cytosol | 6.3.4.2 | - | -
rxn00412: UTP:ammonia ligase(ADP-forming) | H2O + ATP + L-Glutamine + UTP -> ADP + Phosphate + L-Glutamate + CTP + 2 H+ | cytosol | 6.3.4.2 | - | -
rxn00414: Carbon-dioxide:L-glutamine amido-ligase (ADP-forming, | H2O + 2 ATP + L-Glutamine + H2CO3 -> 2 ADP + Phosphate + L-Glutamate + H+ + Carbamoylphosphate | cytosol | 6.3.5.5 | - | -
rxn01018: Carbamoyl-phosphate:L-aspartate carbamoyltransferase | L-Aspartate + Carbamoylphosphate -> Phosphate + 2 H+ + N-Carbamoyl-L-aspartate | cytosol | 2.1.3.2 | - | -
rxn01465: (S)-Dihydroorotate amidohydrolase | H2O + S-Dihydroorotate <-> H+ + N-Carbamoyl-L-aspartate | cytosol | 3.5.2.3 | - | -
rxn01513: ATP:dTMP phosphotransferase | ATP + dTMP <-> ADP + dTDP | cytosol | 2.7.4.12, 2.7.4.9 | - | -
rxn01800: Deoxycytidine aminohydrolase | H2O + H+ + Deoxycytidine -> NH3 + Deoxyuridine | cytosol | 3.5.4.14, 3.5.4.5 | - | -
rxn01518: ATP:deoxyuridine 5'-phosphotransferase | ATP + Deoxyuridine -> ADP + dUMP | cytosol | 2.7.1.21 | - | -
rxn01521: 5'-nucleotidase (dUMP) | H2O + dUMP -> Phosphate + H+ + Deoxyuridine | cytosol | 3.1.3.5, 3.1.3.5 | - | -
rxn02522: 2',3'-Cyclic UMP 3'-nucleotidohydrolase | H2O + 2',3'-Cyclic UMP -> 3'-UMP | cytosol | 3.1.4.16 | - | -
rxn01367: Uridine 3'-monophosphate phosphohydrolase | H2O + 3'-UMP -> Phosphate + H+ + Uridine | cytosol | 3.1.3.6 | - | -
rxn02762: 2',3'-Cyclic CMP 3'-nucleotidohydrolase | H2O + 2',3'-Cyclic CMP -> 3'-CMP | cytosol | 3.1.4.16 | - | -
rxn01704: Cytidine 3'-phosphate phosphohydrolase | H2O + 3'-CMP -> Phosphate + H+ + Cytidine | cytosol | 3.1.3.6 | - | -
rxn05236: Ribonucleotide reductase: UTP | UTP + trdrd -> H2O + dUTP + trdox | cytosol | 1.17.4.2 | - | -
rxn01519: dUTP nucleotidohydrolase | H2O + dUTP -> PPi + dUMP | cytosol | 3.6.1.19, 3.6.1.23 | - | -
rxn05289: TRDR | NADP + trdrd -> NADPH + H+ + trdox | cytosol | 1.6.4.5, 1.8.1.9 | - | -
rxn06075: 2'-Deoxyuridine 5'-diphosphate:oxidized-thioredoxin | UDP + trdrd -> H2O + dUDP + trdox | cytosol | 1.17.4.1 | - | -
rxn01360: (S)-Dihydroorotate:oxygen oxidoreductase | O2 + S-Dihydroorotate -> H2O2 + Orotate | cytosol | 1.3.3.1, 1.3.99.11 | - | -
rxn01361: (S)-Dihydroorotate:(acceptor) oxidoreductase | NADH + H+ + Orotate -> NAD + S-Dihydroorotate | cytosol | 1.3.1.14, 1.3.99.11, 1.3.3.2 | - | -
rxn01362: Orotidine-5'-phosphate:pyrophosphate phosphoribosyltransferase | PRPP + Orotate -> PPi + Orotidylic acid | cytosol | 2.4.2.10 | - | -